A KEGG organism pathway
Organism: Rhodococcus sp. DK176
Derived from the reference map by orthology, which does not show that the pathway is active here.
Only part of this genome's gene assignments is listed here.

Reaction sequence 1 (genes listed for only part of it):
1) Glycine + Lipoylprotein => [Protein]-S8-aminomethyldihydrolipoyllysine + CO2. Reaction R03425.
2) [Protein]-S8-aminomethyldihydrolipoyllysine + Tetrahydrofolate <=> Dihydrolipoylprotein + 5,10-Methylenetetrahydrofolate + Ammonia (R04125, EC 2.1.2.10). Catalysed by glycine cleavage system T protein (aminomethyltransferase): gcvT (PSR88_05820), gcvT (PSR88_15065).
3) Dihydrolipoylprotein <=> Lipoylprotein. Dihydrolipoylprotein + NAD+ <=> Lipoylprotein + NADH + H+ (R03815, EC 1.8.1.4). Catalysed by dihydrolipoyl dehydrogenase: lpdA (PSR88_10805), lpdA (PSR88_15050), lpdA (PSR88_16890), lpdA (PSR88_17180), lpdA (PSR88_26810).
4) From the substrate of step 2: Glycine + Tetrahydrofolate => Ammonia + 5,10-Methylenetetrahydrofolate. Glycine + Tetrahydrofolate + NAD+ <=> 5,10-Methylenetetrahydrofolate + Ammonia + CO2 + NADH + H+ (R01221, EC 1.4.1.27). Catalysed by dihydrolipoyl dehydrogenase: lpdA; glycine cleavage system T protein (aminomethyltransferase): gcvT.

Further reactions:
Enzyme N6-(dihydrolipoyl)lysine <=> Enzyme N6-(lipoyl)lysine. Enzyme N6-(dihydrolipoyl)lysine + NAD+ <=> Enzyme N6-(lipoyl)lysine + NADH + H+ (R07618, EC 1.8.1.4). Catalysed by dihydrolipoyl dehydrogenase: lpdA.
2-Oxoglutarate + Thiamin diphosphate => 3-Carboxy-1-hydroxypropyl-ThPP. 2-Oxoglutarate + Thiamin diphosphate <=> 3-Carboxy-1-hydroxypropyl-ThPP + CO2 (R00621, EC 1.2.4.2). Catalysed by multifunctional 2-oxoglutarate metabolism enzyme: PSR88_30505.
3-Carboxy-1-hydroxypropyl-ThPP + Enzyme N6-(lipoyl)lysine <=> [Dihydrolipoyllysine-residue succinyltransferase] S-succinyldihydrolipoyllysine + Thiamin diphosphate (R03316, EC 1.2.4.2). Catalysed by multifunctional 2-oxoglutarate metabolism enzyme: PSR88_30505.
Links Thiamin diphosphate + 3-Methyl-2-oxobutanoic acid and 2-Methyl-1-hydroxypropyl-ThPP. 3-Methyl-2-oxobutanoic acid + Thiamin diphosphate <=> 2-Methyl-1-hydroxypropyl-ThPP + CO2 (R07599, EC 1.2.4.4). Catalysed by 2-oxoisovalerate dehydrogenase E1 component subunit alpha: pdhA (PSR88_07965), pdhA (PSR88_16905).
Links 2-Methyl-1-hydroxypropyl-ThPP + Enzyme N6-(lipoyl)lysine and Thiamin diphosphate + [Dihydrolipoyllysine-residue (2-methylpropanoyl)transferase] S-(2-methylpropanoyl)dihydrolipoyllysine. 2-Methyl-1-hydroxypropyl-ThPP + Enzyme N6-(lipoyl)lysine <=> [Dihydrolipoyllysine-residue (2-methylpropanoyl)transferase] S-(2-methylpropanoyl)dihydrolipoyllysine + Thiamin diphosphate (R07600, EC 1.2.4.4). Catalysed by 2-oxoisovalerate dehydrogenase E1 component subunit alpha: pdhA.
Links Thiamin diphosphate + 4-Methyl-2-oxopentanoate and 3-Methyl-1-hydroxybutyl-ThPP. 4-Methyl-2-oxopentanoate + Thiamin diphosphate <=> 3-Methyl-1-hydroxybutyl-ThPP + CO2 (R07601, EC 1.2.4.4). Catalysed by 2-oxoisovalerate dehydrogenase E1 component subunit alpha: pdhA.
Links 3-Methyl-1-hydroxybutyl-ThPP + Enzyme N6-(lipoyl)lysine and Thiamin diphosphate + [Dihydrolipoyllysine-residue (2-methylpropanoyl)transferase] S-(3-methylbutanoyl)dihydrolipoyllysine. 3-Methyl-1-hydroxybutyl-ThPP + Enzyme N6-(lipoyl)lysine <=> [Dihydrolipoyllysine-residue (2-methylpropanoyl)transferase] S-(3-methylbutanoyl)dihydrolipoyllysine + Thiamin diphosphate (R07602, EC 1.2.4.4). Catalysed by 2-oxoisovalerate dehydrogenase E1 component subunit alpha: pdhA.
Links Thiamin diphosphate + (S)-3-Methyl-2-oxopentanoic acid and 2-Methyl-1-hydroxybutyl-ThPP. (S)-3-Methyl-2-oxopentanoic acid + Thiamin diphosphate <=> 2-Methyl-1-hydroxybutyl-ThPP + CO2 (R07603, EC 1.2.4.4). Catalysed by 2-oxoisovalerate dehydrogenase E1 component subunit alpha: pdhA.
Links 2-Methyl-1-hydroxybutyl-ThPP + Enzyme N6-(lipoyl)lysine and Thiamin diphosphate + [Dihydrolipoyllysine-residue (2-methylpropanoyl)transferase] S-(2-methylbutanoyl)dihydrolipoyllysine. 2-Methyl-1-hydroxybutyl-ThPP + Enzyme N6-(lipoyl)lysine <=> [Dihydrolipoyllysine-residue (2-methylpropanoyl)transferase] S-(2-methylbutanoyl)dihydrolipoyllysine + Thiamin diphosphate (R07604, EC 1.2.4.4). Catalysed by 2-oxoisovalerate dehydrogenase E1 component subunit alpha: pdhA.
[Dihydrolipoyllysine-residue succinyltransferase] S-succinyldihydrolipoyllysine => Succinyl-CoA + Enzyme N6-(dihydrolipoyl)lysine. Succinyl-CoA + Enzyme N6-(dihydrolipoyl)lysine <=> CoA + [Dihydrolipoyllysine-residue succinyltransferase] S-succinyldihydrolipoyllysine (R02570, EC 2.3.1.61). Catalysed by multifunctional 2-oxoglutarate metabolism enzyme: PSR88_30505.

Name of this pathway: Lipoic acid metabolism - Rhodococcus sp. DK176
KEGG pathway rhde00785
Class: Metabolism > Metabolism of cofactors and vitamins
